iECSE_1348 (pascalaldo/bigg_models_data): Histidine metabolism
Organism: an organism or community that the file does not name
10 reactions and 9 genes.
The model file names no subsystems; reactions are grouped by the subsystem or pathway that their identifiers have in BiGG, VMH, KEGG or MetaCyc, so a group may be only a fragment of its pathway.

1. phosphoribosylpyrophosphate synthetase (PRPPS), EC 2.7.6.1
   ATP + alpha-D-Ribose 5-phosphate ⇌ AMP + H+ + 5-Phospho-alpha-D-ribose 1-diphosphate  (cytosol)
   Genes: ECSE_1257

2. ATP phosphoribosyltransferase (ATPPRT), EC 2.4.2.17
   ATP + 5-Phospho-alpha-D-ribose 1-diphosphate → Diphosphate + 1-(5-Phosphoribosyl)-ATP  (cytosol)
   Genes: ECSE_2293

3. phosphoribosyl-ATP pyrophosphatase (PRATPP), EC 3.6.1.31
   H2O + 1-(5-Phosphoribosyl)-ATP → H+ + Diphosphate + 1-(5-Phosphoribosyl)-AMP  (cytosol)
   Genes: ECSE_2300

4. phosphoribosyl-AMP cyclohydrolase (PRAMPC), EC 3.5.4.19
   H2O + 1-(5-Phosphoribosyl)-AMP → 1-(5-Phosphoribosyl)-5-[(5-phosphoribosylamino)methylideneamino]imidazole-4-carboxamide  (cytosol)
   Genes: ECSE_2300

5. 1-(5-phosphoribosyl)-5-[(5-phosphoribosylamino)methylideneamino)imidazole-4-carboxamide isomerase (PRMICI), EC 5.3.1.16
   1-(5-Phosphoribosyl)-5-[(5-phosphoribosylamino)methylideneamino]imidazole-4-carboxamide ⇌ 5-[(5-phospho-1-deoxyribulos-1-ylamino)methylideneamino]-1-(5-phosphoribosyl)imidazole-4-carboxamide  (cytosol)
   Genes: ECSE_2298

6. Imidazole-glycerol-3-phosphate synthase (IG3PS), EC 2.4.2.-, 4.1.3.-, 4.3.2.
   L-Glutamine + 5-[(5-phospho-1-deoxyribulos-1-ylamino)methylideneamino]-1-(5-phosphoribosyl)imidazole-4-carboxamide → 5-Amino-1-(5-Phospho-D-ribosyl)imidazole-4-carboxamide + D-erythro-1-(Imidazol-4-yl)glycerol 3-phosphate + L-Glutamate + H+  (cytosol)
   Genes: ECSE_2297 and ECSE_2299

7. imidazoleglycerol-phosphate dehydratase (IGPDH), EC 4.2.1.19
   D-erythro-1-(Imidazol-4-yl)glycerol 3-phosphate → H2O + 3-(Imidazol-4-yl)-2-oxopropyl phosphate  (cytosol)
   Genes: ECSE_2296

8. histidinol-phosphate transaminase (HSTPT), EC 2.6.1.9
   L-Glutamate + 3-(Imidazol-4-yl)-2-oxopropyl phosphate → 2-Oxoglutarate + L-Histidinol phosphate  (cytosol)
   Genes: ECSE_2295

9. histidinol-phosphatase (HISTP), EC 3.1.3.15
   H2O + L-Histidinol phosphate → L-Histidinol + Phosphate  (cytosol)
   Genes: ECSE_2296

10. histidinol dehydrogenase (HISTD), EC 1.1.1.23
   H2O + L-Histidinol + 2 NAD+ → 3 H+ + L-Histidine + 2 NADH  (cytosol)
   Genes: ECSE_2294